genome1 (anttonalberdi/metadeep): superpathway of purines degradation in plants
Organism: an organism or community that the file does not name
3 reactions and 1 gene.
The model file names no subsystems; reactions are grouped by the subsystem or pathway that their identifiers have in BiGG, VMH, KEGG or MetaCyc, so a group may be only a fragment of its pathway.

reaction | equation | compartment | EC | gene rule | PMID
INOSINE-NUCLEOSIDASE-RXN: Inosine ribohydrolase | inosine + H2O => D-ribofuranose + hypoxanthine | cytosol | - | - | -
RXN0-363: xanthosine nucleosidase | xanthosine + H2O => D-ribofuranose + xanthine | cytosol | - | NODE_4520_length_7903_cov_5.530071_4 | -
RXN0-366: guanosine hydrolase | guanosine + H2O => D-ribofuranose + guanine | cytosol | - | NODE_4520_length_7903_cov_5.530071_4 | -